Pathway: Pinene, camphor and geraniol degradation - Herbaspirillum seropedicae Z67
KEGG pathway hsz00907
Organism: Herbaspirillum seropedicae Z67 (Prokaryotes > Bacteria > Betaproteobacteria > Herbaspirillum)
Genes are placed on KEGG's reference pathway by orthology. The organism may not use every step.
Class: Metabolism > Metabolism of terpenoids and polyketides

Reactions:
3-Hydroxy-3-(4-methylpent-3-en-1-yl)glutaryl-CoA => 7-Methyl-3-oxo-6-octenoyl-CoA. 3-Hydroxy-3-(4-methylpent-3-en-1-yl)glutaryl-CoA <=> 7-Methyl-3-oxo-6-octenoyl-CoA + Acetate (R08090, EC 4.1.3.4). Catalysed by hydroxymethylglutaryl-CoA lyase: ACP92_23455.
7-Methyl-3-oxo-6-octenoyl-CoA => 5-Methylhex-4-enoyl-CoA. 7-Methyl-3-oxo-6-octenoyl-CoA + CoA <=> 5-Methylhex-4-enoyl-CoA + Acetyl-CoA (R08091, EC 2.3.1.16). Catalysed by acetyl-CoA acyltransferase: ACP92_01265.
(2E)-5-Methylhexa-2,4-dienoyl-CoA => 3-Hydroxy-5-methylhex-4-enoyl-CoA. (2E)-5-Methylhexa-2,4-dienoyl-CoA + H2O <=> 3-Hydroxy-5-methylhex-4-enoyl-CoA (R08093, EC 4.2.1.17). Catalysed by enoyl-CoA hydratase: ACP92_20645, ACP92_19385.
5-Methyl-3-oxo-4-hexenoyl-CoA => 3-Methylcrotonyl-CoA. 5-Methyl-3-oxo-4-hexenoyl-CoA + CoA <=> 3-Methylcrotonyl-CoA + Acetyl-CoA (R08095, EC 2.3.1.16). Catalysed by acetyl-CoA acyltransferase: ACP92_01265.
cis-2-Methyl-5-isopropylhexa-2,5-dienoyl-CoA => 3-Hydroxy-2,6-dimethyl-5-methylene-heptanoyl-CoA. cis-2-Methyl-5-isopropylhexa-2,5-dienoyl-CoA + H2O <=> 3-Hydroxy-2,6-dimethyl-5-methylene-heptanoyl-CoA (R06411, EC 4.2.1.17). Catalysed by enoyl-CoA hydratase: ACP92_20645, ACP92_19385.
trans-2-Methyl-5-isopropylhexa-2,5-dienoyl-CoA => 3-Hydroxy-2,6-dimethyl-5-methylene-heptanoyl-CoA. trans-2-Methyl-5-isopropylhexa-2,5-dienoyl-CoA + H2O <=> 3-Hydroxy-2,6-dimethyl-5-methylene-heptanoyl-CoA (R06412, EC 4.2.1.17). Catalysed by enoyl-CoA hydratase: ACP92_20645, ACP92_19385.
